Pathway: Biotin metabolism - Betaproteobacteria bacterium UKL13-2
KEGG pathway beb00780
Organism: Betaproteobacteria bacterium UKL13-2 (Prokaryotes > Bacteria > Betaproteobacteria > unclassified Betaproteobacteria)
Derived from the reference map by orthology, which does not show that the pathway is active here.
Class: Metabolism > Metabolism of cofactors and vitamins

Biotin (vitamin H or vitamin B7) is the essential cofactor of biotin-dependent carboxylases, such as pyruvate carboxylase and acetyl-CoA carboxylase. Mammals cannot synthesize biotin, while in bacteria, fungi, and plants it is synthesized from pimelate thioester through different pathways. In E. coli and many organisms, pimelate thioester is derived from malonyl-ACP. The pathway starts with the methylation to malonyl-ACP methyl ester, followed by the fatty acid chain elongation cycle to form pimeloyl-ACP methyl ester, which is then demethylated to form pimeloyl-ACP. Pimeloyl-ACP is converted to biotin through the final four steps in the biotin bicyclic ring assembly, which are conserved among biotin-producing organisms. In B. subtilis, biotin is derived from pimeloyl-ACP formed by oxidative cleavage of long-chain acyl-ACPs. Some bacteria synthesize biotin from pimeloyl-CoA derived from pimelate. Biotin is covalently attached to biotin-dependent carboxylase by biotin protein ligase, also known as holocarboxylase synthase in mammals, to form an active holocarboxylase. After degradation of the biotinylated carboxylase into biocytin, it is further degraded by biotinidase to release free biotin, which is recycled in holocarboxylase synthesis. Biotin is catabolized by beta-oxidation of the valeric acid side chain or oxidation of sulfur in the heterocyclic ring.

## Pimeloyl-ACP biosynthesis, BioC-BioH pathway, malonyl-ACP => pimeloyl-ACP (module M00572, complete in this genome)
1) Malonyl-[acyl-carrier protein] => Malonyl-[acp] methyl ester. S-Adenosyl-L-methionine + Malonyl-[acyl-carrier protein] <=> S-Adenosyl-L-homocysteine + Malonyl-[acp] methyl ester (R09543, EC 2.1.1.197). Catalysed by malonyl-CoA O-methyltransferase: AEM42_13905.
2) Malonyl-[acp] methyl ester => 3-Ketoglutaryl-[acp] methyl ester. Malonyl-[acp] methyl ester + Malonyl-[acyl-carrier protein] <=> 3-Ketoglutaryl-[acp] methyl ester + CO2 + Acyl-carrier protein (R10115, EC 2.3.1.179). Catalysed by 3-oxoacyl-[acyl-carrier-protein] synthase II: AEM42_07405.
3) 3-Ketoglutaryl-[acp] methyl ester => 3-Hydroxyglutaryl-[acp] methyl ester. 3-Ketoglutaryl-[acp] methyl ester + NADPH + H+ <=> 3-Hydroxyglutaryl-[acp] methyl ester + NADP+ (R10116, EC 1.1.1.100). Catalysed by 3-oxoacyl-[acyl-carrier protein] reductase: fabG (AEM42_07395).
4) 3-Hydroxyglutaryl-[acp] methyl ester => Enoylglutaryl-[acp] methyl ester. 3-Hydroxyglutaryl-[acp] methyl ester <=> Enoylglutaryl-[acp] methyl ester + H2O (R10117, EC 4.2.1.59). Catalysed by 3-hydroxyacyl-[acyl-carrier-protein] dehydratase: AEM42_12375.
5) Enoylglutaryl-[acp] methyl ester => Glutaryl-[acp] methyl ester. Enoylglutaryl-[acp] methyl ester + NADPH + H+ <=> Glutaryl-[acp] methyl ester + NADP+ (R10118, EC 1.3.1.10). Catalysed by enoyl-[acyl-carrier protein] reductase I: AEM42_08845.
6) Glutaryl-[acp] methyl ester => 3-Ketopimeloyl-[acp] methyl ester. Glutaryl-[acp] methyl ester + Malonyl-[acyl-carrier protein] <=> 3-Ketopimeloyl-[acp] methyl ester + CO2 + Acyl-carrier protein (R10119, EC 2.3.1.179). Catalysed by 3-oxoacyl-[acyl-carrier-protein] synthase II: AEM42_07405.
7) 3-Ketopimeloyl-[acp] methyl ester => 3-Hydroxypimeloyl-[acp] methyl ester. 3-Ketopimeloyl-[acp] methyl ester + NADPH + H+ <=> 3-Hydroxypimeloyl-[acp] methyl ester + NADP+ (R10120, EC 1.1.1.100). Catalysed by 3-oxoacyl-[acyl-carrier protein] reductase: fabG.
8) 3-Hydroxypimeloyl-[acp] methyl ester => Enoylpimeloyl-[acp] methyl ester. 3-Hydroxypimeloyl-[acp] methyl ester <=> Enoylpimeloyl-[acp] methyl ester + H2O (R10121, EC 4.2.1.59). Catalysed by 3-hydroxyacyl-[acyl-carrier-protein] dehydratase: AEM42_12375.
9) Enoylpimeloyl-[acp] methyl ester => Pimeloyl-[acyl-carrier protein] methyl ester. Enoylpimeloyl-[acp] methyl ester + NADPH + H+ <=> Pimeloyl-[acyl-carrier protein] methyl ester + NADP+ (R10122, EC 1.3.1.10). Catalysed by enoyl-[acyl-carrier protein] reductase I: AEM42_08845.
10) Pimeloyl-[acyl-carrier protein] methyl ester => Pimeloyl-[acyl-carrier protein]. Pimeloyl-[acyl-carrier protein] methyl ester + H2O <=> Pimeloyl-[acyl-carrier protein] + Methanol (R09725, EC 3.1.1.85). Catalysed by pimeloyl-[acyl-carrier protein] methyl ester esterase: AEM42_13900.

## Biotin biosynthesis, pimeloyl-ACP/CoA => biotin (module M00123, complete in this genome)
1) Pimeloyl-[acyl-carrier protein] => 8-Amino-7-oxononanoate. Pimeloyl-[acyl-carrier protein] + L-Alanine <=> 8-Amino-7-oxononanoate + Acyl-carrier protein + CO2 (R10124, EC 2.3.1.47). Catalysed by 8-amino-7-oxononanoate synthase: AEM42_13895.
2) New starting compound: Pimeloyl-CoA => 8-Amino-7-oxononanoate. Pimeloyl-CoA + L-Alanine <=> 8-Amino-7-oxononanoate + CoA + CO2 (R03210, EC 2.3.1.47). Catalysed by 8-amino-7-oxononanoate synthase: AEM42_13895.
3) 8-Amino-7-oxononanoate => 7,8-Diaminononanoate. S-Adenosyl-L-methionine + 8-Amino-7-oxononanoate <=> S-Adenosyl-4-methylthio-2-oxobutanoate + 7,8-Diaminononanoate (R03231, EC 2.6.1.62). Catalysed by adenosylmethionine---8-amino-7-oxononanoate aminotransferase: AEM42_00715.
4) 7,8-Diaminononanoate => Dethiobiotin. ATP + 7,8-Diaminononanoate + CO2 <=> ADP + Orthophosphate + Dethiobiotin (R03182, EC 6.3.3.3). Catalysed by dethiobiotin synthetase: AEM42_13910.
5) Dethiobiotin => Biotin. Dethiobiotin + Sulfur donor + 2 S-Adenosyl-L-methionine + 2 e- + 2 H+ <=> Biotin + 2 L-Methionine + 2 5'-Deoxyadenosine (R01078, EC 2.8.1.6). Catalysed by biotin synthase: AEM42_13890.

## Further reactions
  8-Amino-7-(carboxyamino)nonanoate => Dethiobiotin. 8-Amino-7-(carboxyamino)nonanoate + ATP <=> Dethiobiotin + ADP + Orthophosphate (R12934, EC 6.3.3.3). Catalysed by dethiobiotin synthetase: AEM42_13910.
  Biotin => Biotinyl-5'-AMP. ATP + Biotin <=> Diphosphate + Biotinyl-5'-AMP (R01074, EC 6.3.4.15). Catalysed by BirA family transcriptional regulator, biotin operon repressor / biotin---[acetyl-CoA-carboxylase] ligase: AEM42_04460.
  Biotinyl-5'-AMP => Holo-[carboxylase]. Biotinyl-5'-AMP + Apo-[carboxylase] <=> AMP + Holo-[carboxylase] (R05145, EC 6.3.4.15). Catalysed by BirA family transcriptional regulator, biotin operon repressor / biotin---[acetyl-CoA-carboxylase] ligase: AEM42_04460.

## Modules complete in this genome
  Biotin biosynthesis, pimeloyl-ACP/CoA => biotin (M00123)
  Pimeloyl-ACP biosynthesis, BioC-BioH pathway, malonyl-ACP => pimeloyl-ACP (M00572)
